Path2Models BMID000000140246: Ubiquinone and other terpenoid-quinone biosynthesis
Organism: Rhodopseudomonas palustris (strain BisA53)
22 reactions and 20 genes.
The model assigns no subsystems; reactions are grouped by the KEGG pathway of their KEGG reaction, so a group may be only a fragment of its pathway. Arrows are two-way because the pipeline did not curate directions.

1. S-adenosyl-L-methionine:3-(all-trans-octaprenyl)benzene-1,2-diol 2-O-methyltransferase (MNXR3953_i), EC 2.1.1.222, 2.1.1.64
   H(+) + 2-methoxy-6-(all-trans-octaprenyl)phenol + S-adenosyl-L-homocysteine <-> S-adenosyl-L-methionine + 3-(all-trans-octaprenyl)benzene-1,2-diol  (intracellular)
   Genes: RPE_0157 or MetaCyc_GHR9_1389_MONOMER

2. R04987 (MNXR15867_i), EC 1.14.13.-
   3-(all-trans-octaprenyl)benzene-1,2-diol + H2O + NADP(+) <-> H(+) + 2-octaprenylphenol + dioxygen + NADPH  (intracellular)
   Genes: RPE_0469 or MetaCyc_GHR9_474_MONOMER

3. 3-octaprenyl-4-hydroxybenzoate carboxy-lyase (MNXR3978_i), EC 4.1.1.-
   H(+) + 4-hydroxy-3-octaprenylbenzoate <-> CO(2) + 2-octaprenylphenol  (intracellular)
   Genes: RPE_4742 or RPE_4743 or MetaCyc_GHR9_4792_MONOMER or MetaCyc_GHR9_4793_MONOMER

4. 4-hydroxy-3-polyprenylbenzoate carboxy-lyase (MNXR59754_i), EC 4.1.1.-
   H(+) + 4-Hydroxy-3-polyprenylbenzoate <-> CO(2) + 2-Polyprenylphenol  (intracellular)
   Genes: RPE_4742 or RPE_4743

5. 2-polyprenylphenol,NADPH:oxygen oxidoreductase (6-hydroxylating) (MNXR18370_i)
   H2O + NADP(+) + 2-Polyprenyl-6-hydroxyphenol <-> H(+) + dioxygen + 2-Polyprenylphenol + NADPH  (intracellular)
   Genes: RPE_0469

6. R08773 (MNXR18374_i), EC 1.14.13.-
   H2O + 2-Polyprenyl-6-methoxy-1,4-benzoquinone <-> dioxygen + 2-Polyprenyl-6-methoxyphenol  (intracellular)
   Genes: RPE_0407 or RPE_2797

7. S-adenosyl-L-methionine:3-polyprenylcatechol 1-O-methyltransferase (MNXR18371_i), EC 2.1.1.222
   H(+) + S-adenosyl-L-homocysteine + 2-Polyprenyl-6-methoxyphenol <-> S-adenosyl-L-methionine + 2-Polyprenyl-6-hydroxyphenol  (intracellular)
   Genes: RPE_0157

8. R08781 (MNXR60921_i), EC 2.1.1.114, 2.1.1.64
   S-adenosyl-L-homocysteine + Ubiquinone <-> S-adenosyl-L-methionine + 2-Polyprenyl-3-methyl-5-hydroxy-6-methoxy-1,4-benzoquinone  (intracellular)
   Genes: RPE_0157

9. R05614 (MNXR59897_i), EC 2.1.1.64
   H(+) + S-adenosyl-L-homocysteine + Ubiquinone-8 <-> S-adenosyl-L-methionine + 5-hydroxy-6-methoxy-3-methyl-2-octaprenyl-1,4-benzoquinone  (intracellular)
   Genes: RPE_0157

10. R06859 (MNXR60302_i), EC 2.1.1.163
   H(+) + Phylloquinone + S-adenosyl-L-homocysteine <-> S-adenosyl-L-methionine + demethylphylloquinone  (intracellular)
   Genes: RPE_0470

11. S-adenosyl-L-methione:demethylmenaquinone methyltransferase (MNXR59755_i), EC 2.1.1.163
   H(+) + S-adenosyl-L-homocysteine + Menaquinone <-> S-adenosyl-L-methionine + 2-Demethylmenaquinone  (intracellular)
   Genes: RPE_0470

12. R08774 (MNXR60917_i), EC 2.1.1.201
   S-adenosyl-L-homocysteine + 2-Polyprenyl-3-methyl-6-methoxy-1,4-benzoquinone <-> S-adenosyl-L-methionine + 2-Polyprenyl-6-methoxy-1,4-benzoquinone  (intracellular)
   Genes: RPE_0470

13. methyltransferase (MNXR56039_i), EC 2.1.1.163, 2.1.1.201
   H(+) + S-adenosyl-L-homocysteine + 2-Octaprenyl-3-methyl-6-methoxy-1,4-benzoquinone <-> S-adenosyl-L-methionine + 6-methoxy-2-octaprenyl-1,4-benzoquinone  (intracellular)
   Genes: RPE_0470

14. R04989 (MNXR36135_i), EC 1.14.13.-
   2-methoxy-6-(all-trans-octaprenyl)phenol + dioxygen + NADPH <-> 6-methoxy-2-octaprenyl-1,4-benzoquinone + H2O + NADP(+)  (intracellular)
   Genes: RPE_0407 or RPE_2797

15. 4-Hydroxyphenylpyruvate:oxygen oxidoreductase (hydroxylating,decarboxylating) (MNXR120_i), EC 1.13.11.27
   CO(2) + homogentisate <-> 3-(4-hydroxyphenyl)pyruvate + dioxygen  (intracellular)

16. L-tyrosine:2-oxoglutarate aminotransferase (MNXR32524_i), EC 2.6.1.1, 2.6.1.5, 2.6.1.57, 2.6.1.9
   2-oxoglutarate + L-tyrosine zwitterion <-> 3-(4-hydroxyphenyl)pyruvate + L-glutamate  (intracellular)
   Genes: RPE_4176 or RPE_4342 or MetaCyc_GHR9_4216_MONOMER

17. 4-Hydroxybenzoyl-CoA hydrolase (MNXR232_i), EC 3.1.2.23
   H2O + 4-hydroxybenzoyl-CoA(4-) <-> H(+) + CoA + 4-hydroxybenzoate  (intracellular)
   Genes: RPE_3801 or RPE_0592 or MetaCyc_GHR9_4015_MONOMER or MetaCyc_GHR9_4813_MONOMER

18. Polyisopentenylpyrolinate:4-hydroxybenzoate nonaprenyltransferase (MNXR59756_i), EC 2.5.1.-, 2.5.1.39
   H(+) + diphosphate(3-) + 4-Hydroxy-3-polyprenylbenzoate <-> 4-hydroxybenzoate + all-trans-Polyprenyl diphosphate  (intracellular)
   Genes: RPE_0875

19. all-trans-octaprenyl-diphosphate:4-hydroxybenzoate 3-octaprenyltransferase (MNXR55621_i), EC 2.5.1.-, 2.5.1.39
   4-hydroxybenzoate + all-trans-Octaprenyl diphosphate <-> diphosphate(3-) + 4-hydroxy-3-octaprenylbenzoate  (intracellular)
   Genes: RPE_0875

20. solanesyl-diphosphate:4-hydroxybenzoate nonaprenyltransferase (MNXR58354_i), EC 2.5.1.39
   H(+) + diphosphate(3-) + nonaprenyl-4-hydroxybenzoate <-> 4-hydroxybenzoate + Solanesyl diphosphate  (intracellular)

21. R05616 (MNXR59898_i), EC 2.5.1.-, 2.5.1.39
   all-trans-Hexaprenyl diphosphate + 4-hydroxybenzoate <-> diphosphate(3-) + 3-hexaprenyl-4-hydroxybenzoate  (intracellular)

22. 4-(2-carboxyphenyl)-4-oxobutanoyl-CoA dehydratase (cyclizing) (MNXR32993_i), EC 4.1.3.36
   H2O + 1,4-dihydroxy-2-naphthoyl-CoA(4-) <-> H(+) + 4-(2'-carboxyphenyl)-4-oxobutyryl-CoA  (intracellular)
   Genes: MetaCyc_GHR9_619_MONOMER